Miscellaneous in Salmonella enterica subsp enterica serovar Agona str 23 F 01
Subsystem of AGORA2 Salmonella enterica subsp enterica serovar Agona str 23 F 01, a genome-scale metabolic model of Salmonella enterica subsp enterica serovar Agona str 23 F 01, version 2.01. It holds 18 reactions and 29 genes.

reaction | equation | compartment | EC | gene rule | PMID
AAPAT: ADP:alpha-D-aldose-1-phosphate adenylyltransferase | ADP + beta-L-Aldose 1-phosphate <=> ADP-aldose + phosphate | cytosol | - | WP_001092269.1 | -
AMDH: Amide hydrolase | Amide + H2O <=> R total + Ammonium | cytosol | - | SA23_RS13100 or WP_000789870.1 | -
CSDPGS: cyclic 2,3-diphosphoglycerate synthase | 2,3-bisphosphonato-D-glycerate(5-) + ATP + H+ <=> ADP + Cyclic 2,3-bisphospho-D-glycerate + phosphate | cytosol | - | WP_001219244.1 or SA23_RS07435 | -
GLYALDPP: D-Glyceraldehyde 3-phosphate phosphatase | L-arginine + Glyceraldehyde 3-phosphate <=> H+ + L-N2-(2-Carboxyethyl)arginine + phosphate | cytosol | - | SA23_RS11515 or WP_000357288.1 | -
H2CO3D: Carboxylic Acid Dissociation | CO2 + H2O <=> H+ + Bicarbonate | cytosol | 4.2.1.1 | SA23_RS09015 or WP_000651591.1 | -
HMR_9492: Peptidylproline Cis-Trans-Isomerase | Peptidylproline-(Omega=0) <=> Peptidylproline-(Omega=180) | cytosol | 5.2.1.8 | WP_000861341.1 or WP_000969432.1 | -
HMR_9520: S-Adenosyl-L-Methionine:tRNA Guanine N7-Methyltransferase; | tRNA-Containing-N7-Methylguanine + S-Adenosyl-L-homocysteine + H+ <=> tRNA-Guanine + S-Adenosyl-L-methionine | cytosol | 2.1.1.33 | WP_006762303.1 | -
HMR_9549: S-Adenosyl-L-Methionine:2- (3-Carboxy-3-Aminopropyl)-L-Histidine Methyltransferase | Peptide-2-[3-Carboxy-3-(Methylammonio)Propyl]-L-Histidine + S-Adenosyl-L-homocysteine + H+ <=> Peptide-2-(3-Carboxy-3-Aminopropyl)-L-Histidine + S-Adenosyl-L-methionine | cytosol | 2.1.1.98 | WP_000068738.1 | -
HMR_9522: Aminoacyl-tRNA Aminoacylhydrolase | N-Substituted-Aminoacyl-tRNA + H2O => N-Substituted-Amino-Acid + tRNA | cytosol | 3.1.1.29 | SA23_RS23485 | -
OACL: 2-Oxo-acid carboxy-lyase | 2-Oxocarboxylate + H+ <=> Aldehyde + CO2 | cytosol | - | SA23_RS19965 | -
POHNADOR: primary_alcohol:NAD+ oxidoreductase | Primary alcohol + NAD+ <=> Aldehyde + H+ + NADH | cytosol | - | WP_000864936.1 or WP_000152567.1 or SA23_RS17985 or SA23_RS25685 or SA23_RS21845 | -
OHNADOR: alcohol:NAD+ oxidoreductase | 2-Hydroxymethylnaphthalene + NAD+ <=> 2-Naphthaldehyde + H+ + NADH | cytosol | - | SA23_RS25685 or SA23_RS17985 or WP_000152567.1 or WP_000864936.1 or SA23_RS21845 | -
OHOR: alcohol:NAD+ oxidoreductase | 1-Hydroxymethylnaphthalene + NAD+ <=> 1-Naphthaldehyde + H+ + NADH | cytosol | - | SA23_RS17985 or SA23_RS25685 or WP_000864936.1 or WP_000152567.1 or SA23_RS21845 | -
OPMEPH: Orthophosphoric-monoester phosphohydrolase (alkaline optimum) | H2O + Phosphate monoester <=> H+ + alcohol + phosphate | cytosol | - | WP_000217910.1 or WP_000985574.1 | -
PDT: NAD+:peptide-diphthamide N-(ADP-D-ribosyl)transferase | NAD+ + Peptide diphthamide <=> H+ + Nicotinamide + Peptide N-(ADP-D-ribosyl)diphthamide | cytosol | - | WP_000477840.1 or SA23_RS13715 | -
PPH: [Acetyl-CoA carboxylase] phosphate phosphohydrolase | [Acetyl-CoA carboxylase] phosphate + H2O <=> [Acetyl-CoA carboxylase] + H+ + phosphate | cytosol | - | WP_000482226.1 | -
PRDX: Peroxidase (Multiple Substrates) | Hydrogen peroxide + methanol => formaldehyde + 2 H2O | cytosol | 1.11.1.21, 1.11.1.6, 1.11.1.7 | (WP_000019105.1 or SA23_RS13065 or SA23_RS18585) or (WP_000244731.1 or SA23_RS13065) | -
SOHOR: Secondary_alcohol:NAD+ oxidoreductase | Secondary alcohol + NAD+ <=> H+ + Ketone + NADH | cytosol | - | SA23_RS25685 or SA23_RS17985 or WP_000152567.1 or WP_000864936.1 or SA23_RS21845 | -